ModelinRefCondition_5mta (SystemsBioinformatics/cbmpy): Photosynthesis
Organism: an organism or community that the file does not name
11 reactions.
The model file names no subsystems; reactions are grouped by the subsystem or pathway that their identifiers have in BiGG, VMH, KEGG or MetaCyc, so a group may be only a fragment of its pathway.

1. Mehler reaction, EC 1.6.3.2
   H+ + 0.5 O2 + NADPH => H2O + NADP+  (cytosol)

2. photosystem I (ferrocytochrome)
   2 Ferrocytochrome c6 [thylakoid lumen] + 2 Oxidized ferredoxin [cytosol] + 2 Photon [cytosol] => 2 Ferricytochrome c6 [thylakoid lumen] + 2 Reduced ferredoxin [cytosol]

3. ferredoxin---NADP+ reductase, EC 1.18.1.2
   H+ + NADP+ + 2 Reduced ferredoxin <=> NADPH + 2 Oxidized ferredoxin  (cytosol)

4. photosystem I (plastocyanin)
   2 Plastocyanin(Cu+) [thylakoid lumen] + 2 Oxidized ferredoxin [cytosol] + 2 Photon [cytosol] => 2 Plastocyanin(Cu2+) [thylakoid lumen] + 2 Reduced ferredoxin [cytosol]

5. Cyclic Electron Flow
   2 H+ [cytosol] + Plastoquinone [thylakoid lumen] + 2 Reduced ferredoxin [cytosol] => Plastoquinol [thylakoid lumen] + 2 Oxidized ferredoxin [cytosol]

6. cytochrome oxidase bd (plastocianine-8_ 2 protons) (lumen)
   Plastoquinol + 0.5 O2 => Plastoquinone + H2O  (thylakoid lumen)

7. photosystem II
   2 H+ [cytosol] + Plastoquinone [thylakoid lumen] + H2O [thylakoid lumen] + 2 Photon [cytosol] => 2 H+ [thylakoid lumen] + Plastoquinol [thylakoid lumen] + 0.5 O2 [thylakoid lumen]

8. cytochrome b6/f complex
   2 H+ [cytosol] + Plastoquinol [thylakoid lumen] + 2 Plastocyanin(Cu2+) [thylakoid lumen] => 4 H+ [thylakoid lumen] + Plastoquinone [thylakoid lumen] + 2 Plastocyanin(Cu+) [thylakoid lumen]

9. cytochrome c oxidase, synechocystis (2 protons)
   4 H+ [cytosol] + 2 Plastocyanin(Cu+) [thylakoid lumen] + 0.5 O2 [thylakoid lumen] => 2 H+ [thylakoid lumen] + 2 Plastocyanin(Cu2+) [thylakoid lumen] + H2O [thylakoid lumen]

10. cytochrome b6/f complex
   2 H+ [cytosol] + 2 Ferricytochrome c6 [thylakoid lumen] + Plastoquinol [thylakoid lumen] => 4 H+ [thylakoid lumen] + 2 Ferrocytochrome c6 [thylakoid lumen] + Plastoquinone [thylakoid lumen]

11. cytochrome c oxidase, synechocystis (2 protons)
   4 H+ [cytosol] + 2 Ferrocytochrome c6 [thylakoid lumen] + 0.5 O2 [thylakoid lumen] => 2 H+ [thylakoid lumen] + 2 Ferricytochrome c6 [thylakoid lumen] + H2O [thylakoid lumen]